Nucleotide salvage pathway in Corynebacterium argentoratense CNM 46305 c1
Subsystem of AGORA2 Corynebacterium argentoratense CNM 46305 c1, a genome-scale metabolic model of Corynebacterium argentoratense CNM 46305 c1, version 2.01. It holds 4 reactions and 6 genes.

1. Adenine Phosphoribosyltransferase (ADPT), EC 2.4.2.7, 2.4.2.8
   Adenine + 5-Phospho-alpha-D-ribose 1-diphosphate → AMP + Diphosphate  (cytosol)
   Genes: VE31_RS02690

2. Guanine Phosphoribosyltransferase (GUAPRT), EC 2.4.2.22, 2.4.2.7, 2.4.2.8
   Guanine + 5-Phospho-alpha-D-ribose 1-diphosphate → GMP + Diphosphate  (cytosol)
   Genes: (VE31_RS06820 or VE31_RS09505) or VE31_RS08345

3. Hypoxanthine Phosphoribosyltransferase (Hypoxanthine) (HXPRT), EC 2.4.2.8
   Hypoxanthine + 5-Phospho-alpha-D-ribose 1-diphosphate → IMP + Diphosphate  (cytosol)
   Genes: VE31_RS09505 or VE31_RS06820

4. uracil phosphoribosyltransferase (UPPRT), EC 2.4.2.9
   5-Phospho-alpha-D-ribose 1-diphosphate + uracil → Diphosphate + UMP  (cytosol)
   Genes: (VE31_RS06100 or VE31_RS02825) and VE31_RS02825